L-phenylalanine degradation VI (Stickland reaction) in an organism or community that the file does not name
Subsystem of filtered-Reactions.tbl (DriesClose/Validation-PaRMMoSaHN), a genome-scale metabolic model of an organism or community that the file does not name. It holds 7 reactions and 1 gene.

- NAD + PLCT ⇌ H+ + NADH + Phenylpyruvate in the cytosol. Phenyllactate:NAD+ oxidoreductase (EC 1.1.1.110, 1.1.1.222), encoded by KMAKEL_00295.
- NADP + PLCT ⇌ H+ + NADPH + Phenylpyruvate in the cytosol. Phenyllactate:NADP+ oxidoreductase (EC 1.1.1.110, 1.1.1.222), encoded by KMAKEL_00295.
- NAD + Indolelactate ⇌ H+ + NADH + Indolepyruvate in the cytosol. Indolelactate:NAD+ oxidoreductase (EC 1.1.1.110, 1.1.1.222), encoded by KMAKEL_00295.
- NAD + HPL ⇌ H+ + NADH + p-hydroxyphenylpyruvate in the cytosol. 4-hydroxyphenyllactate:NAD+ oxidoreductase (EC 1.1.1.110, 1.1.1.222), encoded by KMAKEL_00295.
- NAD + (R)-3-(4-Hydroxyphenyl)lactate ⇌ H+ + NADH + p-hydroxyphenylpyruvate in the cytosol. (R)-3-(4-hydroxyphenyl)lactate:NAD+ 2-oxidoreductase (EC 1.1.1.110, 1.1.1.222), encoded by KMAKEL_00295.
- NADP + HPL ⇌ H+ + NADPH + p-hydroxyphenylpyruvate in the cytosol. 4-Hydroxyphenyllactate:NADP+ oxidoreductase (EC 1.1.1.110, 1.1.1.222), encoded by KMAKEL_00295.
- NADP + (R)-3-(4-Hydroxyphenyl)lactate ⇌ H+ + NADPH + p-hydroxyphenylpyruvate in the cytosol. (R)-3-(4-hydroxyphenyl)lactate:NADP+ 2-oxidoreductase (EC 1.1.1.110, 1.1.1.222), encoded by KMAKEL_00295.